1196159.3 (emmamglass/PATHGENN): Vitamin B6 metabolism
Organism: Listeria monocytogenes serotype 4b str. 81-0558
12 reactions and 10 genes.
The model file names no subsystems; reactions are grouped by the subsystem or pathway that their identifiers have in BiGG, VMH, KEGG or MetaCyc, so a group may be only a fragment of its pathway.
Identifiers like sli:Slin_6541 are KEGG genes, often of other species, which seem to stand in for this genome's matching genes.

1. PYRIDOXINE-4-DEHYDROGENASE-RXN (rxn38275_c), EC 1.1.1.65
   Pyridoxol + NADP ⇌ Pyridoxal + NADPH + H+  (cytosol)
   Genes: sli:Slin_6541 or gma:AciX8_4547 or bur:Bcep18194_B2855 or cqf:GBG65_06315

2. Rxnbwi-11.D (rxn38691_c), EC 2.7.1.35
   ATP + Pyridoxal ⇌ Pyridoxal phosphate + ADP + H+  (cytosol)
   Genes: rsk:RSKD131_0231 or lmoq:LM6179_0973

3. 2.7.1.35 (Plastidal) (rxn38692_c), EC 2.7.1.-
   ATP + Pyridoxol ⇌ Pyridoxine phosphate + ADP + H+  (cytosol)
   Genes: rsk:RSKD131_0231 or lmoq:LM6179_0973

4. 1.4.3.5 (Plastidal) (rxn38693_c)
   O2 + Pyridoxine phosphate → Pyridoxal phosphate + H2O2  (cytosol)
   Genes: metz:METMT2_0748

5. 2.7.1.35 (Plastidal) (rxn38694_c)
   PM + ATP ⇌ Pyridoxamine phosphate + ADP + H+  (cytosol)
   Genes: rsk:RSKD131_0231 or lmoq:LM6179_0973

6. 1.4.3.5 (Plastidal) (rxn31960_c)
   H2O + O2 + Pyridoxamine phosphate → NH3 + Pyridoxal phosphate + H2O2  (cytosol)
   Genes: metz:METMT2_0748

7. Pyridoxine:oxygen oxidoreductase (deaminating) (rxn01252_c), EC 1.1.3.12, 1.4.3.5
   O2 + Pyridoxol → H2O2 + Pyridoxal  (cytosol)
   Genes: metz:METMT2_0748

8. Pyridoxamine:oxygen oxidoreductase (deaminating) (rxn01251_c), EC 1.4.3.5
   PM + H2O + O2 → NH3 + H2O2 + Pyridoxal  (cytosol)
   Genes: metz:METMT2_0748

9. O-Phospho-4-hydroxy-L-threonine phospho-lyase (adding water) (rxn03446_c), EC 4.2.3.1
   4-(Phosphonooxy)-threonine + H2O → 4-Hydroxy-L-threonine + Phosphate  (cytosol)
   Genes: lmf:LMOf2365_2519

10. O-Phospho-4-hydroxy-L-threonine:2-oxoglutarate aminotransferase (rxn03445_c), EC 2.6.1.52
   4-(Phosphonooxy)-threonine + 2-Oxoglutarate ⇌ 2-Oxo-3-hydroxy-4-phosphobutanoate + L-Glutamate  (cytosol)
   Genes: lmf:LMOf2365_2816

11. NAD-dependent threonine 4-phosphate dehydrogenase (rxn03951_c), EC 1.1.1.262
   NAD + 4-(Phosphonooxy)-threonine ⇌ 2-Amino-3-oxo-4-phosphonooxybutyrate + NADH + H+  (cytosol)
   Genes: rhj:HZY79_12550

12. rxn05116 (rxn05116_c)
   H+ + 2-Amino-3-oxo-4-phosphonooxybutyrate → 3-Amino-2-oxopropyl phosphate + CO2  (cytosol)
   Genes: rhj:HZY79_12550

Genes: sli:Slin_6541, gma:AciX8_4547, bur:Bcep18194_B2855, cqf:GBG65_06315, rsk:RSKD131_0231, lmoq:LM6179_0973, metz:METMT2_0748, lmf:LMOf2365_2519, lmf:LMOf2365_2816, rhj:HZY79_12550